Path2Models BMID000000140795: Pentose phosphate pathway
Organism: Pseudomonas mendocina (strain ymp)
28 reactions and 39 genes.
The model assigns no subsystems; reactions are grouped by the KEGG pathway of their KEGG reaction, so a group may be only a fragment of its pathway. Arrows are two-way because the pipeline did not curate directions.

1. D-fructose-1,6-bisphosphate D-glyceraldehyde-3-phosphate-lyase (glycerone-phosphate-forming) (MNXR2184_i), EC 4.1.2.13
   D-fructofuranose 1,6-bisphosphate(4-) ⇌ D-glyceraldehyde 3-phosphate + glycerone phosphate  (intracellular)
   Genes: Pmen_0462 or MetaCyc_GHR6_462_MONOMER or MetaCyc_GHR6_3190_MONOMER

2. 2-dehydro-3-deoxy-D-gluconate-6-phosphate D-glyceraldehyde-3-phosphate-lyase (MNXR1488_i), EC 4.1.2.-, 4.1.2.14
   pyruvate + D-glyceraldehyde 3-phosphate ⇌ 2-dehydro-3-deoxy-6-phosphonato-D-gluconate(3-)  (intracellular)
   Genes: Pmen_3141 or MetaCyc_GHR6_3200_MONOMER

3. 6-Phospho-D-gluconate hydro-lyase(2-dehydro-3-deoxy-6-phospho-D-gluconate-forming) (MNXR1874_i), EC 4.2.1.12
   H2O + 2-dehydro-3-deoxy-6-phosphonato-D-gluconate(3-) ⇌ 6-phosphonatooxy-D-gluconate  (intracellular)
   Genes: Pmen_1312 or MetaCyc_GHR6_1329_MONOMER

4. 6-Phospho-D-glucono-1,5-lactone lactonohydrolase (MNXR4190_i), EC 3.1.1.31
   H2O + 6-O-phosphono-D-glucono-1,5-lactone ⇌ H(+) + 6-phosphonatooxy-D-gluconate  (intracellular)
   Genes: Pmen_3142 or MetaCyc_GHR6_3201_MONOMER

5. ATP:D-Gluconate 6-phosphotransferase (MNXR2794_i), EC 2.7.1.12
   H(+) + 6-phosphonatooxy-D-gluconate + ADP ⇌ ATP + D-gluconate  (intracellular)
   Genes: Pmen_2569 or MetaCyc_GHR6_2613_MONOMER

6. D-Glucono-1,5-lactone lactonohydrolase (MNXR5689_i), EC 3.1.1.17
   H2O + D-glucono-1,5-lactone ⇌ H(+) + D-gluconate  (intracellular)
   Genes: MetaCyc_GHR6_1796_MONOMER or MetaCyc_GHR6_3360_MONOMER

7. 6-phospho-D-gluconate:NADP+ 2-oxidoreductase (MNXR4191_i), EC 1.1.1.43
   H(+) + 6-phospho-2-dehydro-D-gluconate(3-) + NADPH ⇌ 6-phosphonatooxy-D-gluconate + NADP(+)  (intracellular)
   Genes: MetaCyc_GHR6_1235_MONOMER

8. 6-phospho-D-gluconate:NADP+ 2-oxidoreductase (decarboxylating) (MNXR2793_i), EC 1.1.1.-, 1.1.1.44
   CO(2) + D-ribulose 5-phosphate(2-) + NADPH ⇌ 6-phosphonatooxy-D-gluconate + NADP(+)  (intracellular)

9. D-glucose-6-phosphate:NADP+ 1-oxidoreductase (MNXR2456_i), EC 1.1.1.49
   H(+) + 6-O-phosphono-D-glucono-1,5-lactone + NADPH ⇌ NADP(+) + beta-D-glucose 6-phosphate(2-)  (intracellular)
   Genes: Pmen_3143 or Pmen_4486 or MetaCyc_GHR6_3202_MONOMER or MetaCyc_GHR6_4566_MONOMER

10. alpha-D-Glucose 6-phosphate ketol-isomerase (MNXR6501_i), EC 5.1.3.15, 5.3.1.9
   alpha-D-glucose 6-phosphate(2-) ⇌ beta-D-glucose 6-phosphate(2-)  (intracellular)
   Genes: Pmen_3594 or Pmen_0088

11. ATP:2-dehydro-3-deoxy-D-gluconate 6-phosphotransferase (MNXR1485_i), EC 2.7.1.45
   H(+) + 2-dehydro-3-deoxy-6-phosphonato-D-gluconate(3-) + ADP ⇌ ATP + 2-dehydro-3-deoxy-D-gluconate  (intracellular)
   Genes: MetaCyc_GHR6_4554_MONOMER

12. Sedoheptulose-7-phosphate:D-glyceraldehyde-3-phosphate glycolaldehyde transferase (MNXR56324_i), EC 2.2.1.1
   sedoheptulose 7-phosphate(2-) + D-glyceraldehyde 3-phosphate ⇌ D-xylulose 5-phosphate(2-) + D-ribose 5-phosphate  (intracellular)
   Genes: Pmen_0458 or MetaCyc_GHR6_458_MONOMER

13. ATP:D-ribose-5-phosphate diphosphotransferase (MNXR55861_i), EC 2.7.6.1
   H(+) + AMP + 5-phosphoribosyl diphosphate ⇌ ATP + D-ribose 5-phosphate  (intracellular)
   Genes: Pmen_1055 or MetaCyc_GHR6_1066_MONOMER

14. D-ribose-5-phosphate aldose-ketose-isomerase (MNXR55894_i), EC 5.3.1.20, 5.3.1.6
   D-ribulose 5-phosphate(2-) ⇌ D-ribose 5-phosphate  (intracellular)
   Genes: Pmen_4223 or MetaCyc_GHR6_4296_MONOMER

15. D-Ribose 1,5-phosphomutase (MNXR55844_i), EC 5.4.2.2, 5.4.2.7
   alpha-D-ribose 1-phosphate(2-) ⇌ D-ribose 5-phosphate  (intracellular)
   Genes: Pmen_4379

16. D-Ribulose-5-phosphate 3-epimerase (MNXR4653_i), EC 5.1.3.1
   D-xylulose 5-phosphate(2-) ⇌ D-ribulose 5-phosphate(2-)  (intracellular)
   Genes: Pmen_3999 or MetaCyc_GHR6_4071_MONOMER

17. D-Fructose 6-phosphate:D-glyceraldehyde-3-phosphate glycolaldehyde transferase (MNXR35646_i), EC 2.2.1.1
   D-xylulose 5-phosphate(2-) + D-erythrose 4-phosphate(2-) ⇌ D-glyceraldehyde 3-phosphate + beta-D-fructofuranose 6-phosphate(2-)  (intracellular)
   Genes: Pmen_0458 or MetaCyc_GHR6_458_MONOMER

18. sedoheptulose-7-phosphate:D-glyceraldehyde-3-phosphate glyceronetransferase (MNXR35645_i), EC 2.2.1.2
   D-erythrose 4-phosphate(2-) + beta-D-fructofuranose 6-phosphate(2-) ⇌ sedoheptulose 7-phosphate(2-) + D-glyceraldehyde 3-phosphate  (intracellular)
   Genes: Pmen_1931 or MetaCyc_GHR6_1960_MONOMER

19. D-Xylulose 5-phosphate D-glyceraldehyde-3-phosphate-lyase (adding phosphate; acetyl-phosphate-forming) (MNXR5894_i), EC 4.1.2.22, 4.1.2.9
   H2O + acetyl phosphate(2-) + D-glyceraldehyde 3-phosphate ⇌ D-xylulose 5-phosphate(2-) + phosphate  (intracellular)
   Genes: MetaCyc_GHR6_1302_MONOMER

20. D-Fructose-1,6-bisphosphate 1-phosphohydrolase (MNXR39683_i), EC 3.1.3.11
   H2O + D-fructofuranose 1,6-bisphosphate(4-) ⇌ beta-D-fructofuranose 6-phosphate(2-) + phosphate  (intracellular)
   Genes: Pmen_0508 or MetaCyc_GHR6_508_MONOMER

21. alpha-D-Glucose 6-phosphate ketol-isomerase (MNXR35757_i), EC 5.3.1.9
   beta-D-fructofuranose 6-phosphate(2-) ⇌ alpha-D-glucose 6-phosphate(2-)  (intracellular)
   Genes: Pmen_3594 or MetaCyc_GHR6_3655_MONOMER

22. ATP:D-fructose-6-phosphate 1-phosphotransferase (MNXR39694_i), EC 2.7.1.11
   H(+) + D-fructofuranose 1,6-bisphosphate(4-) + ADP ⇌ ATP + beta-D-fructofuranose 6-phosphate(2-)  (intracellular)
   Genes: Pmen_0508

23. ADP:D-fructose-6-phosphate 1-phosphotransferase (MNXR39702_i), EC 2.7.1.146
   H(+) + AMP + D-fructofuranose 1,6-bisphosphate(4-) ⇌ ADP + beta-D-fructofuranose 6-phosphate(2-)  (intracellular)
   Genes: Pmen_0508

24. ATP:ribose-1,5-bisphosphate phosphotransferase (MNXR55872_i), EC 2.7.4.23
   5-phosphoribosyl diphosphate + ADP ⇌ ATP + alpha-D-ribose 1,5-bisphosphate  (intracellular)
   Genes: Pmen_2879

25. D-glucose:ubiquinone oxidoreductase (MNXR36337_i), EC 1.1.5.2
   D-glucono-1,5-lactone + Ubiquinol ⇌ D-glucopyranose + Ubiquinone  (intracellular)
   Genes: Pmen_0791

26. D-glucose:acceptor 1-oxidoreductase (MNXR56635_i), EC 1.1.99.10, 1.1.99.35
   AH2 + D-glucono-1,5-lactone ⇌ D-glucopyranose + an oxidized electron acceptor  (intracellular)
   Genes: Pmen_0791

27. ATP:2-dehydro-D-gluconate 6-phosphate (MNXR8260_i), EC 2.7.1.13
   H(+) + 6-phospho-2-dehydro-D-gluconate(3-) + ADP ⇌ ATP + 2-dehydro-D-gluconate  (intracellular)

28. ATP:(R)-glycerate 2-phosphotransferase (MNXR2757_i), EC 2.7.1.165, 2.7.1.31
   H(+) + 2-phospho-D-glycerate + ADP ⇌ D-glycerate + ATP  (intracellular)
   Genes: MetaCyc_GHR6_2823_MONOMER

Genes: Pmen_0462, MetaCyc_GHR6_462_MONOMER, MetaCyc_GHR6_3190_MONOMER, Pmen_0508, MetaCyc_GHR6_508_MONOMER, Pmen_3594, MetaCyc_GHR6_3655_MONOMER, Pmen_0088, Pmen_2879, Pmen_3141, MetaCyc_GHR6_3200_MONOMER, Pmen_1055, MetaCyc_GHR6_1066_MONOMER, Pmen_0458, MetaCyc_GHR6_458_MONOMER, Pmen_4223, MetaCyc_GHR6_4296_MONOMER, Pmen_3999, MetaCyc_GHR6_4071_MONOMER, Pmen_3142, MetaCyc_GHR6_3201_MONOMER, Pmen_3143, Pmen_4486, MetaCyc_GHR6_3202_MONOMER, MetaCyc_GHR6_4566_MONOMER, Pmen_1312, MetaCyc_GHR6_1329_MONOMER, Pmen_2569, MetaCyc_GHR6_2613_MONOMER, Pmen_0791, Pmen_1931, MetaCyc_GHR6_1960_MONOMER, Pmen_4379, MetaCyc_GHR6_1235_MONOMER, MetaCyc_GHR6_1796_MONOMER, MetaCyc_GHR6_3360_MONOMER, MetaCyc_GHR6_4554_MONOMER, MetaCyc_GHR6_2823_MONOMER, MetaCyc_GHR6_1302_MONOMER